Citrobacter_portucalensis_Metacyc (JunGeng/Microbiota-D3): acetylene degradation
Organism: Citrobacter portucalensis
4 reactions and 11 genes.

1. alcohol dehydrogenase;ethanol dehydrogenase;NAD-dependent alcohol dehydrogenase;ethanol:NAD+ oxidoreductase (ALCOHOL-DEHYDROG-RXN), EC 1.1.1.1
   ethanol + NAD+ <-> acetaldehyde + NADH + H+  (system)
   Genes: adhE [WP_008784953.1]

2. acetaldehyde dehydrogenase (acylating);acetaldehyde dehydrogenase (acetylating);acylating aldehyde dehydrogenase (ACETALD-DEHYDROG-RXN), EC 1.2.1.10
   acetaldehyde + CoA + NAD+ <-> acetyl-CoA + NADH + H+  (system)
   Genes: LY264_RS07055 [WP_003835050.1] or WP_008783879.1 or adhE [WP_008784953.1]

3. phosphate acetyltransferase;phosphotransacetylase (PHOSACETYLTRANS-RXN), EC 2.3.1.8
   acetyl-CoA + phosphate <-> acetyl phosphate + CoA  (system)
   Genes: LY264_RS09480 [WP_008785145.1] or pta [WP_008785351.1] or WP_079935154.1

4. acetate kinase (ACETATEKIN-RXN), EC 2.7.2.1
   acetate + ATP <-> acetyl phosphate + ADP  (system)
   Genes: eutP [WP_003037998.1] or ackA [WP_003834770.1] or WP_048235088.1 or WP_079934737.1 or WP_079935153.1

Genes: adhE, eutP, ackA, WP_048235088.1, WP_079934737.1, WP_079935153.1, LY264_RS07055, WP_008783879.1, LY264_RS09480, pta, WP_079935154.1